Oxidative Phosphorylation in an organism or community that the file does not name
Subsystem of ModelinRefCondition_mlthf_c (bgoli/cbmpy-dev), a genome-scale metabolic model of an organism or community that the file does not name. It holds 16 reactions.
The model file names no subsystems; reactions are grouped by the subsystem or pathway that their identifiers have in BiGG, VMH, KEGG or MetaCyc, so a group may be only a fragment of its pathway.

1. ATP synthase (four protons for one ATP) (periplasm) (ATPS4rpp), EC 3.6.3.14
   3 ADP [cytosol] + 3 Phosphate [cytosol] + 14 H+ [periplasm] -> 3 ATP [cytosol] + 11 H+ [cytosol] + 3 H2O [cytosol]

2. NAD(P)H dehydrogenase (plastoquinone-8 & 3 protons) (tilacoide) (NDH1_1u)
   4 H+ [cytosol] + NADPH [cytosol] + Plastoquinone [thylakoid lumen] -> NADP+ [cytosol] + 3 H+ [thylakoid lumen] + Plastoquinol [thylakoid lumen]

3. NAD transhydrogenase (NADTRHD), EC 1.6.1.1, 1.6.1.2, 1.6.1.3
   NAD+ + NADPH -> NADH + NADP+  (cytosol)

4. thioredoxin reductase (NADPH) (TRDR), EC 1.6.4.5, 1.8.1.9
   H+ + NADPH + Oxidized thioredoxin -> NADP+ + Reduced thioredoxin  (cytosol)

5. NAD(P)H dehydrogenase (plastoquinone-8 & 3 protons) (tilacoide) (NDH1_2u)
   4 H+ [cytosol] + NADH [cytosol] + Plastoquinone [thylakoid lumen] -> NAD+ [cytosol] + 3 H+ [thylakoid lumen] + Plastoquinol [thylakoid lumen]

6. Succinate dehyrdogenase (SUCD4)
   Ubiquinone-8 [cytosol] + FADH2 [extracellular space] <-> Ubiquinol-8 [cytosol] + FAD [cytosol]

7. ATP synthetase(u) (ATPSu)
   3 ADP [cytosol] + 3 Phosphate [cytosol] + 14 H+ [thylakoid lumen] -> 3 ATP [cytosol] + 11 H+ [cytosol] + 3 H2O [cytosol]

8. NADH dehydrogenase 2 (plastoquinone-8) (tilacoide) (NDH2_syn)
   H+ [cytosol] + NADH [cytosol] + Plastoquinone [thylakoid lumen] -> NAD+ [cytosol] + Plastoquinol [thylakoid lumen]

9. NADH dehydrogenase (ubiquinone-8 ) (NADH5)
   H+ + NADH + Ubiquinone-8 -> NAD+ + Ubiquinol-8  (cytosol)

10. NAD(P)H dehydrogenase (plastoquinone-8 & 3 protons) (periplasm) (NDH1_1p)
   4 H+ [cytosol] + NADPH [cytosol] + Plastoquinone [periplasm] -> NADP+ [cytosol] + 3 H+ [periplasm] + Plastoquinol [periplasm]

11. cytochrome b6/f complex periplasm (CBFC2pp)
   2 H+ [cytosol] + Plastoquinol [periplasm] + 2 Ferricytochrome c6 [periplasm] -> 4 H+ [periplasm] + Plastoquinone [periplasm] + 2 Ferrocytochrome c6 [periplasm]

12. cytochrome c oxidase, synechocystis (2 protons) (CYO1bpp_syn)
   4 H+ [cytosol] + 2 Ferrocytochrome c6 [periplasm] + 0.5 O2 [periplasm] -> 2 H+ [periplasm] + 2 Ferricytochrome c6 [periplasm] + H2O [periplasm]

13. NAD(P)H dehydrogenase (plastoquinone-8 & 3 protons) (periplasm) (NDH1_2p)
   4 H+ [cytosol] + NADH [cytosol] + Plastoquinone [periplasm] -> NAD+ [cytosol] + 3 H+ [periplasm] + Plastoquinol [periplasm]

14. cytochrome oxidase bd (plastocianine-8_ 2 protons) (periplasm) (CYTBDpp)
   Plastoquinol + 0.5 O2 -> Plastoquinone + H2O  (periplasm)

15. cytochrome b6/f complex periplasm (CBFCpp)
   2 H+ [cytosol] + 2 Plastocyanin(Cu2+) [periplasm] + Plastoquinol [periplasm] -> 4 H+ [periplasm] + 2 Plastocyanin(Cu+) [periplasm] + Plastoquinone [periplasm]

16. cytochrome c oxidase, synechocystis (2 protons periplasm) (CYO1b2pp_syn)
   4 H+ [cytosol] + 2 Plastocyanin(Cu+) [periplasm] + 0.5 O2 [periplasm] -> 2 H+ [periplasm] + 2 Plastocyanin(Cu2+) [periplasm] + H2O [periplasm]